One subsystem of B_ovatus (behzadk/ParaGEM), a genome-scale metabolic model of an organism or community that the file does not name: 3 reactions and 3 genes.
The model file names no subsystems; reactions are grouped by the subsystem or pathway that their identifiers have in BiGG, VMH, KEGG or MetaCyc, so a group may be only a fragment of its pathway.

reaction | equation | compartment | EC | gene rule | PMID
Butyrate kinase | ATP + Butyrate (n-C4:0) -> ADP + Butanoyl phosphate | cytosol | 2.7.2.7 | EDO12821_1 | -
Phosphate butyryltransferase | Butanoyl-CoA + Phosphate <-> CoA + Butanoyl phosphate | cytosol | 2.3.1.19 | EDO12820_1 | -
HCO3 equilibration reaction | CO2 + H2O <-> H+ + Bicarbonate | cytosol | 4.2.1.1 | EDO10045_1 (can also be spontaneous) | -

Genes: EDO12821_1, EDO10045_1, EDO12820_1

Subsystem: Butanoate metabolism